Pathway: Exopolysaccharide biosynthesis - Blattabacterium sp. (Blatta orientalis)
KEGG pathway bbq00543
Organism: Blattabacterium sp. (Blatta orientalis) (Prokaryotes > Bacteria > Bacteroidota > Blattabacterium)
Genes are placed on KEGG's reference pathway by orthology. The organism may not use every step.
Class: Metabolism > Glycan biosynthesis and metabolism

Extracellular polysaccharides or exopolysaccharides (EPS) are diverse macromolecules synthesized by microorganisms and secreted into the surrounding environment. Major parts of biofilms for bacterial communities are formed by exopolysaccharides, such as colonic acid, alginate, Psl polysaccharide, poly-N-acetyl-glucosamine and vibrio polysaccharide. Other examples of EPSs include amylovoran and stewartan in plant-pathogenic bacteria, as well as industrially used xanthan.

Genes:
BLBBOR_277: serine O-acetyltransferase [K00640; EC 2.3.1.30]
